Glycerophospholipid metabolism in Escherichia coli P0304777 15 (part 2 of 2)
Subsystem of AGORA2 Escherichia coli P0304777 15, a genome-scale metabolic model of Escherichia coli P0304777 15, version 2.01. It holds 190 reactions and 28 genes.

- CDP-1,2-dianteisoheptadecanoylglycerol (14-methyl-hexadecanoyl, anteiso-C17) + Glycerol 3-phosphate -> CMP + H+ + Phosphatidylglycerophosphate (14-methyl-hexadecanoyl, anteiso-C17) in the cytosol. anteisoheptadecanoyl-CDPdiacylglycerolsn-glycerol-3-phosphate 3-phosphatidyltransferase (EC 2.7.8.5), encoded by ECP030477715_RS10095 or ECP030477715_RS09865.
- H2O + Phosphatidylglycerophosphate (14-methyl-hexadecanoyl, anteiso-C17) -> Phosphatidylglycerol (14-methyl-hexadecanoyl, anteiso-C17) + phosphate in the cytosol. anteisoheptadecanoyl-Phosphatidylglycerophosphate phosphohydrolase (EC 3.1.3.27), encoded by ECP030477715_RS03840 or ECP030477715_RS09360.
- CDP-1,2-dianteisoheptadecanoylglycerol (14-methyl-hexadecanoyl, anteiso-C17) + L-serine -> CMP + H+ + Phosphatidylserine (14-methyl-hexadecanoyl, anteiso-C17) in the cytosol. anteisoheptadecanoyl-CDPdiacylglycerol-serine O-phosphatidyltransferase (EC 2.7.8.8), encoded by ECP030477715_RS15660.
- H+ + Phosphatidylserine (14-methyl-hexadecanoyl, anteiso-C17) -> CO2 + Phosphatidylethanolamine (14-methyl-hexadecanoyl, anteiso-C17) in the cytosol. anteisoheptadecanoyl-phosphatidylserine decarboxylase (EC 4.1.1.65), encoded by ECP030477715_RS24445.
- Glycerol 3-phosphate + H+ + fa1coa,Iso-C14:0 CoA Isotetradecanoyl-CoA -> 1-isotetradecanoyl-sn-glycerol 3-phosphate (12-methyl-tridecanoyl, iso-C14) + CoA in the cytosol. isotetradecanoyl-glycerol-3-phosphate O-acyltransferase (EC 2.3.1.15), encoded by ECP030477715_RS23840 or (ECP030477715_RS08050 and ECP030477715_RS18585).
- 1-isotetradecanoyl-sn-glycerol 3-phosphate (12-methyl-tridecanoyl, iso-C14) + fa1coa,Iso-C14:0 CoA Isotetradecanoyl-CoA -> CoA + H+ + 1,2-diisotetradecanoyl-sn-glycerol 3-phosphate (12-methyl-tridecanoyl, iso-C14) in the cytosol. isotetradecanoyl-1-acylglycerol-3-phosphate O-acyltransferase (EC 2.3.1.51), encoded by ECP030477715_RS18335.
- CTP + H+ + 1,2-diisotetradecanoyl-sn-glycerol 3-phosphate (12-methyl-tridecanoyl, iso-C14) -> CDP-1,2-diisotetradecanoylglycerol (12-methyl-tridecanoyl, iso-C14) + Diphosphate in the cytosol. isotetradecanoyl-phosphatidate cytidylyltransferase (EC 2.7.7.41), encoded by ECP030477715_RS02645 or ECP030477715_RS09870.
- CDP-1,2-diisotetradecanoylglycerol (12-methyl-tridecanoyl, iso-C14) + Glycerol 3-phosphate -> CMP + H+ + Phosphatidylglycerophosphate (12-methyltridecanoyl, iso-C14) in the cytosol. isotetradecanoyl-CDPdiacylglycerolsn-glycerol-3-phosphate 3-phosphatidyltransferase (EC 2.7.8.5), encoded by ECP030477715_RS10095 or ECP030477715_RS09865.
- H2O + Phosphatidylglycerophosphate (12-methyltridecanoyl, iso-C14) -> Phosphatidylglycerol (12-methyltridecanoyl, iso-C14) + phosphate in the cytosol. isotetradecanoyl-Phosphatidylglycerophosphate phosphohydrolase (EC 3.1.3.27), encoded by ECP030477715_RS03840 or ECP030477715_RS09360.
- CDP-1,2-diisotetradecanoylglycerol (12-methyl-tridecanoyl, iso-C14) + L-serine -> CMP + H+ + Phosphatidylserine (12-methyl-tridecanoyl, iso-C14) in the cytosol. isotetradecanoyl-CDPdiacylglycerol-serine O-phosphatidyltransferase (EC 2.7.8.8), encoded by ECP030477715_RS15660.
- H+ + Phosphatidylserine (12-methyl-tridecanoyl, iso-C14) -> CO2 + Phosphatidylethanolamine (12-methyl-tridecanoyl, iso-C14) in the cytosol. isotetradecanoyl-phosphatidylserine decarboxylase (EC 4.1.1.65), encoded by ECP030477715_RS24445.
- Glycerol 3-phosphate + H+ + fa3coa,Iso-C15:0 CoA Isopentadecanoyl-CoA -> 1-isopentadecanoyl-sn-glycerol 3-phosphate (13-methyl-tetradecanoyl, iso-C15) + CoA in the cytosol. isopentadecanoyl-glycerol-3-phosphate O-acyltransferase (EC 2.3.1.15), encoded by ECP030477715_RS23840 or (ECP030477715_RS18585 and ECP030477715_RS08050).
- 1-isopentadecanoyl-sn-glycerol 3-phosphate (13-methyl-tetradecanoyl, iso-C15) + fa3coa,Iso-C15:0 CoA Isopentadecanoyl-CoA -> CoA + H+ + 1,2-diisopentadecanoyl-sn-glycerol 3-phosphate (13-methyl-tetradecanoyl, iso-C15) in the cytosol. isopentadecanoyl-1-acylglycerol-3-phosphate O-acyltransferase (EC 2.3.1.51), encoded by ECP030477715_RS18335.
- CTP + H+ + 1,2-diisopentadecanoyl-sn-glycerol 3-phosphate (13-methyl-tetradecanoyl, iso-C15) -> CDP-1,2-diisopentadecanoylglycerol (13-methyl-tetradecanoyl, iso-C15) + Diphosphate in the cytosol. isopentadecanoyl-phosphatidate cytidylyltransferase (EC 2.7.7.41), encoded by ECP030477715_RS09870 or ECP030477715_RS02645.
- CDP-1,2-diisopentadecanoylglycerol (13-methyl-tetradecanoyl, iso-C15) + Glycerol 3-phosphate -> CMP + H+ + Phosphatidylglycerophosphate (13-methyltetradecanoyl, iso-C15) in the cytosol. isopentadecanoyl-CDPdiacylglycerolsn-glycerol-3-phosphate 3-phosphatidyltransferase (EC 2.7.8.5), encoded by ECP030477715_RS09865 or ECP030477715_RS10095.
- H2O + Phosphatidylglycerophosphate (13-methyltetradecanoyl, iso-C15) -> Phosphatidylglycerol (13-methyltetradecanoyl, iso-C15) + phosphate in the cytosol. isopentadecanoyl-Phosphatidylglycerophosphate phosphohydrolase (EC 3.1.3.27), encoded by ECP030477715_RS03840 or ECP030477715_RS09360.
- CDP-1,2-diisopentadecanoylglycerol (13-methyl-tetradecanoyl, iso-C15) + L-serine -> CMP + H+ + Phosphatidylserine (13-methyl-tetradecanoyl, iso-C15) in the cytosol. isopentadecanoyl-CDPdiacylglycerol-serine O-phosphatidyltransferase (EC 2.7.8.8), encoded by ECP030477715_RS15660.
- H+ + Phosphatidylserine (13-methyl-tetradecanoyl, iso-C15) -> CO2 + Phosphatidylethanolamine (13-methyl-tetradecanoyl, iso-C15) in the cytosol. isopentadecanoyl-phosphatidylserine decarboxylase (EC 4.1.1.65), encoded by ECP030477715_RS24445.
- Glycerol 3-phosphate + H+ + fa6coa,Iso-C16:0 CoA Isohexadecanoyl-CoA -> 1-isohexadecanoyl-sn-glycerol 3-phosphate (14-methyl-pentadecanoyl, iso-C16) + CoA in the cytosol. isohexadecanoyl-glycerol-3-phosphate O-acyltransferase (EC 2.3.1.15), encoded by ECP030477715_RS23840 or (ECP030477715_RS18585 and ECP030477715_RS08050).
- 1-isohexadecanoyl-sn-glycerol 3-phosphate (14-methyl-pentadecanoyl, iso-C16) + fa6coa,Iso-C16:0 CoA Isohexadecanoyl-CoA -> CoA + H+ + 1,2-diisohexadecanoyl-sn-glycerol 3-phosphate (14-methyl-pentadecanoyl, iso-C16) in the cytosol. isohexadecanoyl-1-acylglycerol-3-phosphate O-acyltransferase (EC 2.3.1.51), encoded by ECP030477715_RS18335.
- CTP + H+ + 1,2-diisohexadecanoyl-sn-glycerol 3-phosphate (14-methyl-pentadecanoyl, iso-C16) -> CDP-1,2-diisohexadecanoylglycerol (14-methyl-pentadecanoyl, iso-C16) + Diphosphate in the cytosol. isohexadecanoyl-phosphatidate cytidylyltransferase (EC 2.7.7.41), encoded by ECP030477715_RS02645 or ECP030477715_RS09870.
- CDP-1,2-diisohexadecanoylglycerol (14-methyl-pentadecanoyl, iso-C16) + Glycerol 3-phosphate -> CMP + H+ + Phosphatidylglycerophosphate (14-methylpentadecanoyl, iso-C16) in the cytosol. isohexadecanoyl-CDPdiacylglycerolsn-glycerol-3-phosphate 3-phosphatidyltransferase (EC 2.7.8.5), encoded by ECP030477715_RS10095 or ECP030477715_RS09865.
- H2O + Phosphatidylglycerophosphate (14-methylpentadecanoyl, iso-C16) -> Phosphatidylglycerol (14-methylpentadecanoyl, iso-C16) + phosphate in the cytosol. isohexadecanoyl-Phosphatidylglycerophosphate phosphohydrolase (EC 3.1.3.27), encoded by ECP030477715_RS03840 or ECP030477715_RS09360.
- CDP-1,2-diisohexadecanoylglycerol (14-methyl-pentadecanoyl, iso-C16) + L-serine -> CMP + H+ + Phosphatidylserine (14-methyl-pentadecanoyl, iso-C16) in the cytosol. isohexadecanoyl-CDPdiacylglycerol-serine O-phosphatidyltransferase (EC 2.7.8.8), encoded by ECP030477715_RS15660.
- H+ + Phosphatidylserine (14-methyl-pentadecanoyl, iso-C16) -> CO2 + Phosphatidylethanolamine (14-methyl-pentadecanoyl, iso-C16) in the cytosol. isohexadecanoyl-phosphatidylserine decarboxylase (EC 4.1.1.65), encoded by ECP030477715_RS24445.
- Glycerol 3-phosphate + fa11coa, Iso-C17:0 CoA Isoheptadecanoyl-CoA -> 1-isoheptadecanoyl-sn-glycerol 3-phosphate (15-methyl-hexadecanoyl, iso-C17) + CoA in the cytosol. isoheptadecanoyl-glycerol-3-phosphate O-acyltransferase (EC 2.3.1.15), encoded by ECP030477715_RS23840 or (ECP030477715_RS08050 and ECP030477715_RS18585).
- 1-isoheptadecanoyl-sn-glycerol 3-phosphate (15-methyl-hexadecanoyl, iso-C17) + fa11coa, Iso-C17:0 CoA Isoheptadecanoyl-CoA -> CoA + 1,2-diisoheptadecanoyl-sn-glycerol 3-phosphate (15-methyl-hexadecanoyl, iso-C17) in the cytosol. isoheptadecanoyl-1-acylglycerol-3-phosphate O-acyltransferase (EC 2.3.1.51), encoded by ECP030477715_RS18335.
- CTP + H+ + 1,2-diisoheptadecanoyl-sn-glycerol 3-phosphate (15-methyl-hexadecanoyl, iso-C17) -> CDP-1,2-diisoheptadecanoylglycerol (15-methyl-hexadecanoyl, iso-C17) + Diphosphate in the cytosol. isoheptadecanoyl-phosphatidate cytidylyltransferase (EC 2.7.7.41), encoded by ECP030477715_RS09870 or ECP030477715_RS02645.
- CDP-1,2-diisoheptadecanoylglycerol (15-methyl-hexadecanoyl, iso-C17) + Glycerol 3-phosphate -> CMP + H+ + Phosphatidylglycerophosphate (15-methyl-hexadecanoyl, iso-C17) in the cytosol. isoheptadecanoyl-CDPdiacylglycerolsn-glycerol-3-phosphate 3-phosphatidyltransferase (EC 2.7.8.5), encoded by ECP030477715_RS09865 or ECP030477715_RS10095.
- H2O + Phosphatidylglycerophosphate (15-methyl-hexadecanoyl, iso-C17) -> Phosphatidylglycerol (15-methyl-hexadecanoyl, iso-C17) + phosphate in the cytosol. isoheptadecanoyl-Phosphatidylglycerophosphate phosphohydrolase (EC 3.1.3.27), encoded by ECP030477715_RS03840 or ECP030477715_RS09360.
- CDP-1,2-diisoheptadecanoylglycerol (15-methyl-hexadecanoyl, iso-C17) + L-serine -> CMP + H+ + Phosphatidylserine (15-methyl-hexadecanoyl, iso-C17) in the cytosol. isoheptadecanoyl-CDPdiacylglycerol-serine O-phosphatidyltransferase (EC 2.7.8.8), encoded by ECP030477715_RS15660.
- H+ + Phosphatidylserine (15-methyl-hexadecanoyl, iso-C17) -> CO2 + Phosphatidylethanolamine (15-methyl-hexadecanoyl, iso-C17) in the cytosol. isoheptadecanoyl-phosphatidylserine decarboxylase (EC 4.1.1.65), encoded by ECP030477715_RS24445.
- Glycerol 3-phosphate + NAD+ <-> Dihydroxyacetone phosphate + H+ + NADH in the cytosol. Glycerol-3-Phosphate Dehydrogenase (NAD) (EC 1.1.1.94), encoded by ECP030477715_RS21260.
- Dihydroxyacetone phosphate + H2O -> glycerone + phosphate in the cytosol. Alkaline Phosphatase (EC 3.1.3.1), encoded by ECP030477715_RS03660.
- Glycerol 3-phosphate + NADP+ -> Dihydroxyacetone phosphate + H+ + NADPH in the cytosol. glycerol-3-phosphate dehydrogenase (NADP) (EC 1.1.1.94), encoded by ECP030477715_RS21260.
- Glycerol 3-phosphate + Ubiquinone-8 -> Dihydroxyacetone phosphate + Ubiquinol-8 in the cytosol. glycerol-3-phosphate dehydrogenase (ubiquinone-8) (EC 1.1.99.5), encoded by ECP030477715_RS20185 or (ECP030477715_RS14000 and ECP030477715_RS13995).
- Glycerol 3-phosphate + Menaquinone 8 -> Dihydroxyacetone phosphate + Menaquinol 8 in the cytosol. glycerol-3-phosphate dehydrogenase (menaquinone-8) (EC 1.1.99.5), encoded by ECP030477715_RS20185 or (ECP030477715_RS14000 and ECP030477715_RS13995).
- 2-Demethylmenaquinone 8 + Glycerol 3-phosphate -> 2-Demethylmenaquinol 8 + Dihydroxyacetone phosphate in the cytosol. glycerol-3-phosphate dehydrogenase (demethylmenaquinone-8) (EC 1.1.99.5), encoded by ECP030477715_RS20185 or (ECP030477715_RS13995 and ECP030477715_RS14000).
- FAD + Glycerol 3-phosphate -> Dihydroxyacetone phosphate + FADH2 in the cytosol. glycerol 3 phosphate dehydrogenase FAD irreversible, encoded by ECP030477715_RS14000 or ECP030477715_RS20185 or ECP030477715_RS13995.
- CDP-1,2-ditetradecanoylglycerol + L-serine -> CMP + H+ + phosphatidylserine (ditetradecanoyl, n-C14:0) in the cytosol. Phosphatidylserine syntase (n-C14:0) (EC 2.7.8.8), encoded by ECP030477715_RS15660.
- H+ + phosphatidylserine (ditetradecanoyl, n-C14:0) -> CO2 + phosphatidylethanolamine (ditetradecanoyl, n-C14:0) in the cytosol. Phosphatidylserine decarboxylase (n-C14:0) (EC 4.1.1.65), encoded by ECP030477715_RS24445.
- ATP + CoA + Pimelate -> AMP + Pimeloyl-CoA + Diphosphate in the cytosol. 6-carboxyhexanoate-CoA ligase (EC 6.2.1.14), no gene assigned.
- 1,2-Diacyl-sn-glycerol (didodecanoyl, n-C12:0) + ATP -> ADP + H+ + 1,2-didodecanoyl-sn-glycerol 3-phosphate in the cytosol. diacylglycerol kinase (n-C12:0) (EC 2.7.1.107), encoded by ECP030477715_RS23845.
- 1,2-Diacyl-sn-glycerol (ditetradecanoyl, n-C14:0) + ATP -> ADP + H+ + 1,2-ditetradecanoyl-sn-glycerol 3-phosphate in the cytosol. diacylglycerol kinase (n-C14:0) (EC 2.7.1.107), encoded by ECP030477715_RS23845.
- 1,2-Diacyl-sn-glycerol (ditetradec-7-enoyl, n-C14:1) + ATP -> ADP + H+ + 1,2-ditetradec-7-enoyl-sn-glycerol 3-phosphate in the cytosol. diacylglycerol kinase (n-C14:1) (EC 2.7.1.107), encoded by ECP030477715_RS23845.
- 1,2-Diacyl-sn-glycerol (dihexadecanoyl, n-C16:0) + ATP -> ADP + H+ + 1,2-dihexadecanoyl-sn-glycerol 3-phosphate in the cytosol. diacylglycerol kinase (n-C16:0) (EC 2.7.1.107), encoded by ECP030477715_RS23845.
- 1,2-Diacyl-sn-glycerol (dihexadec-9-enoyl, n-C16:1) + ATP -> ADP + H+ + 1,2-dihexadec-9-enoyl-sn-glycerol 3-phosphate in the cytosol. diacylglycerol kinase (n-C16:1) (EC 2.7.1.107), encoded by ECP030477715_RS23845.
- 1,2-Diacyl-sn-glycerol (dioctadecanoyl, n-C18:0) + ATP -> ADP + H+ + 1,2-dioctadecanoyl-sn-glycerol 3-phosphate in the cytosol. diacylglycerol kinase (n-C18:0) (EC 2.7.1.107), encoded by ECP030477715_RS23845.
- 1,2-Diacyl-sn-glycerol (dioctadec-11-enoyl, n-C18:1) + ATP -> ADP + H+ + 1,2-dioctadec-11-enoyl-sn-glycerol 3-phosphate in the cytosol. diacylglycerol kinase (n-C18:1) (EC 2.7.1.107), encoded by ECP030477715_RS23845.
- sn-Glycero-3-phosphocholine + H2O -> Choline + Glycerol 3-phosphate + H+ in the cytosol. Glycerophosphodiester Phosphodiesterase (Glycerophosphocholine) (EC 3.1.4.2, 3.1.4.46), encoded by ECP030477715_RS20285 or ECP030477715_RS13985.
- 1,2-Dianteisoheptadecanoyl-sn-glycerol + ATP -> ADP + H+ + 1,2-dianteisoheptadecanoyl-sn-glycerol 3-phosphate (14-methyl-hexadecanoyl, anteiso-C17) in the cytosol. anteisoheptadecanoyl-Diacylglycerol kinase (EC 2.7.1.107), encoded by ECP030477715_RS23845.
- 1,2-Dianteisopentadecanoyl-sn-glycerol + ATP -> ADP + H+ + 1,2-dianteisopentadecanoyl-sn-glycerol 3-phosphate (12-methyl-tetradecanoyl, anteiso-C15) in the cytosol. anteisopentadecanoyl-Diacylglycerol kinase (EC 2.7.1.107), encoded by ECP030477715_RS23845.
- 1,2-Diisoheptadecanoyl-sn-glycerol + ATP -> ADP + H+ + 1,2-diisoheptadecanoyl-sn-glycerol 3-phosphate (15-methyl-hexadecanoyl, iso-C17) in the cytosol. isoheptadecanoyl-Diacylglycerol kinase (EC 2.7.1.107), encoded by ECP030477715_RS23845.
- 1,2-Diisohexadecanoyl-sn-glycerol + ATP -> ADP + H+ + 1,2-diisohexadecanoyl-sn-glycerol 3-phosphate (14-methyl-pentadecanoyl, iso-C16) in the cytosol. isohexadecanoyl-Diacylglycerol kinase (EC 2.7.1.107), encoded by ECP030477715_RS23845.
- 1,2-Diisopentadecanoyl-sn-glycerol + ATP -> ADP + H+ + 1,2-diisopentadecanoyl-sn-glycerol 3-phosphate (13-methyl-tetradecanoyl, iso-C15) in the cytosol. isopentadecanoyl-Diacylglycerol kinase (EC 2.7.1.107), encoded by ECP030477715_RS23845.
- 1,2-Diisotetradecanoyl-sn-glycerol + ATP -> ADP + H+ + 1,2-diisotetradecanoyl-sn-glycerol 3-phosphate (12-methyl-tridecanoyl, iso-C14) in the cytosol. isotetradecanoyl-Diacylglycerol kinase (EC 2.7.1.107), encoded by ECP030477715_RS23845.
- 1-Acyl-sn-glycero-3-phosphoethanolamine (n-C12:0) + H2O -> laurate + sn-Glycero-3-phosphoethanolamine + H+ in the cytosol. Lysophospholipase L1 (2-acylglycerophosphoethanolamine, n-C12:0) (EC 3.1.1.5), encoded by ECP030477715_RS22600.
- sn-Glycero-3-phosphoethanolamine + H2O -> Ethanolamine + Glycerol 3-phosphate + H+ in the cytosol. Glycerophosphodiester phosphodiesterase (Glycerophosphoethanolamine) (EC 3.1.4.46), encoded by ECP030477715_RS20285 or ECP030477715_RS13985.
- 1-Acyl-sn-glycero-3-phosphoethanolamine (n-C14:0) + H2O -> sn-Glycero-3-phosphoethanolamine + H+ + tetradecanoate (n-C14:0) in the cytosol. Lysophospholipase L1 (2-acylglycerophosphoethanolamine, n-C14:0) (EC 3.1.1.5), encoded by ECP030477715_RS22600.
- 1-Acyl-sn-glycero-3-phosphoethanolamine (n-C14:1) + H2O -> sn-Glycero-3-phosphoethanolamine + H+ + tetradecenoate (n-C14:1) in the cytosol. Lysophospholipase L1 (2-acylglycerophosphoethanolamine, n-C14:1) (EC 3.1.1.5), encoded by ECP030477715_RS22600.
- 1-Acyl-sn-glycero-3-phosphoethanolamine (n-C16:0) + H2O -> sn-Glycero-3-phosphoethanolamine + H+ + Hexadecanoate (n-C16:0) in the cytosol. Lysophospholipase L1 (2-acylglycerophosphoethanolamine, n-C16:0) (EC 3.1.1.5), encoded by ECP030477715_RS22600.
- 1-Acyl-sn-glycero-3-phosphoethanolamine (n-C16:1) + H2O -> sn-Glycero-3-phosphoethanolamine + H+ + Hexadecenoate (n-C16:1) in the cytosol. Lysophospholipase L1 (2-acylglycerophosphoethanolamine, n-C16:1) (EC 3.1.1.5), encoded by ECP030477715_RS22600.
- 1-Acyl-sn-glycero-3-phosphoethanolamine (n-C18:0) + H2O -> sn-Glycero-3-phosphoethanolamine + H+ + octadecanoate (n-C18:0) in the cytosol. Lysophospholipase L1 (2-acylglycerophosphoethanolamine, n-C18:0) (EC 3.1.1.5), encoded by ECP030477715_RS22600.
- 1-Acyl-sn-glycero-3-phosphoethanolamine (n-C18:1) + H2O -> sn-Glycero-3-phosphoethanolamine + H+ + octadecenoate (n-C18:1) in the cytosol. Lysophospholipase L1 (2-acylglycerophosphoethanolamine, n-C18:1) (EC 3.1.1.5), encoded by ECP030477715_RS22600.
- 1-Acyl-sn-glycero-3-phosphoglycerol (n-C12:0) + H2O -> laurate + Glycerophosphoglycerol + H+ in the cytosol. Lysophospholipase L1 (2-acylglycerophosphoglycerol, n-C12:0) (EC 3.1.1.5), encoded by ECP030477715_RS22600.
- Glycerophosphoglycerol + H2O -> Glycerol 3-phosphate + Glycerol + H+ in the cytosol. Glycerophosphodiester phosphodiesterase (Glycerophosphoglycerol) (EC 3.1.4.46), encoded by ECP030477715_RS20285 or ECP030477715_RS13985.
- 1-Acyl-sn-glycero-3-phosphoglycerol (n-C14:0) + H2O -> Glycerophosphoglycerol + H+ + tetradecanoate (n-C14:0) in the cytosol. Lysophospholipase L1 (2-acylglycerophosphoglycerol, n-C14:0) (EC 3.1.1.5), encoded by ECP030477715_RS22600.
- 1-Acyl-sn-glycero-3-phosphoglycerol (n-C14:1) + H2O -> Glycerophosphoglycerol + H+ + tetradecenoate (n-C14:1) in the cytosol. Lysophospholipase L1 (2-acylglycerophosphoglycerol, n-C14:1) (EC 3.1.1.5), encoded by ECP030477715_RS22600.
- 1-Acyl-sn-glycero-3-phosphoglycerol (n-C16:0) + H2O -> Glycerophosphoglycerol + H+ + Hexadecanoate (n-C16:0) in the cytosol. Lysophospholipase L1 (2-acylglycerophosphoglycerol, n-C16:0) (EC 3.1.1.5), encoded by ECP030477715_RS22600.
- 1-Acyl-sn-glycero-3-phosphoglycerol (n-C16:1) + H2O -> Glycerophosphoglycerol + H+ + Hexadecenoate (n-C16:1) in the cytosol. Lysophospholipase L1 (2-acylglycerophosphoglycerol, n-C16:1) (EC 3.1.1.5), encoded by ECP030477715_RS22600.
- 1-Acyl-sn-glycero-3-phosphoglycerol (n-C18:0) + H2O -> Glycerophosphoglycerol + H+ + octadecanoate (n-C18:0) in the cytosol. Lysophospholipase L1 (2-acylglycerophosphoglycerol, n-C18:0) (EC 3.1.1.5), encoded by ECP030477715_RS22600.
- 1-Acyl-sn-glycero-3-phosphoglycerol (n-C18:1) + H2O -> Glycerophosphoglycerol + H+ + octadecenoate (n-C18:1) in the cytosol. Lysophospholipase L1 (2-acylglycerophosphoglycerol, n-C18:1) (EC 3.1.1.5), encoded by ECP030477715_RS22600.
- 2-dodecanoyl-sn-glycerol 3-phosphate + H2O -> laurate + Glycerol 3-phosphate + 2 H+ in the cytosol. Lysophospholipase L2 (2-acylglycerophosphotidate, n-C12:0) (EC 3.1.1.5), encoded by ECP030477715_RS22600.
- 2-tetradecanoyl-sn-glycerol 3-phosphate + H2O -> Glycerol 3-phosphate + 2 H+ + tetradecanoate (n-C14:0) in the cytosol. Lysophospholipase L2 (2-acylglycerophosphotidate, n-C14:0) (EC 3.1.1.5), encoded by ECP030477715_RS22600.
- 2-tetradec-7-enoyl-sn-glycerol 3-phosphate + H2O -> Glycerol 3-phosphate + 2 H+ + tetradecenoate (n-C14:1) in the cytosol. Lysophospholipase L2 (2-acylglycerophosphotidate, n-C14:1) (EC 3.1.1.5), encoded by ECP030477715_RS22600.
- 2-hexadecanoyl-sn-glycerol 3-phosphate + H2O -> Glycerol 3-phosphate + 2 H+ + Hexadecanoate (n-C16:0) in the cytosol. Lysophospholipase L2 (2-acylglycerophosphotidate, n-C16:0) (EC 3.1.1.5), encoded by ECP030477715_RS22600.
- 2-hexadec-9-enoyl-sn-glycerol 3-phosphate + H2O -> Glycerol 3-phosphate + 2 H+ + Hexadecenoate (n-C16:1) in the cytosol. Lysophospholipase L2 (2-acylglycerophosphotidate, n-C16:1) (EC 3.1.1.5), encoded by ECP030477715_RS22600.
- 2-octadecanoyl-sn-glycerol 3-phosphate + H2O -> Glycerol 3-phosphate + 2 H+ + octadecanoate (n-C18:0) in the cytosol. Lysophospholipase L2 (2-acylglycerophosphotidate, n-C18:0) (EC 3.1.1.5), encoded by ECP030477715_RS22600.
- 2-octadec-11-enoyl-sn-glycerol 3-phosphate + H2O -> Glycerol 3-phosphate + 2 H+ + octadecenoate (n-C18:1) in the cytosol. Lysophospholipase L2 (2-acylglycerophosphotidate, n-C18:1) (EC 3.1.1.5), encoded by ECP030477715_RS22600.
- 2-Acyl-sn-glycero-3-phosphoethanolamine (n-C12:0) + H2O -> laurate + sn-Glycero-3-phosphoethanolamine + H+ in the cytosol. Lysophospholipase L2 (2-acylglycerophosphoethanolamine, n-C12:0) (EC 3.1.1.5), encoded by ECP030477715_RS22600.
- 2-Acyl-sn-glycero-3-phosphoethanolamine (n-C14:0) + H2O -> sn-Glycero-3-phosphoethanolamine + H+ + tetradecanoate (n-C14:0) in the cytosol. Lysophospholipase L2 (2-acylglycerophosphoethanolamine, n-C14:0) (EC 3.1.1.5), encoded by ECP030477715_RS22600.
- 2-Acyl-sn-glycero-3-phosphoethanolamine (n-C14:1) + H2O -> sn-Glycero-3-phosphoethanolamine + H+ + tetradecenoate (n-C14:1) in the cytosol. Lysophospholipase L2 (2-acylglycerophosphoethanolamine, n-C14:1) (EC 3.1.1.5), encoded by ECP030477715_RS22600.
- 2-Acyl-sn-glycero-3-phosphoethanolamine (n-C16:0) + H2O -> sn-Glycero-3-phosphoethanolamine + H+ + Hexadecanoate (n-C16:0) in the cytosol. Lysophospholipase L2 (2-acylglycerophosphoethanolamine, n-C16:0) (EC 3.1.1.5), encoded by ECP030477715_RS22600.
- 2-Acyl-sn-glycero-3-phosphoethanolamine (n-C16:1) + H2O -> sn-Glycero-3-phosphoethanolamine + H+ + Hexadecenoate (n-C16:1) in the cytosol. Lysophospholipase L2 (2-acylglycerophosphoethanolamine, n-C16:1) (EC 3.1.1.5), encoded by ECP030477715_RS22600.
- 2-Acyl-sn-glycero-3-phosphoethanolamine (n-C18:0) + H2O -> sn-Glycero-3-phosphoethanolamine + H+ + octadecanoate (n-C18:0) in the cytosol. Lysophospholipase L2 (2-acylglycerophosphoethanolamine, n-C18:0) (EC 3.1.1.5), encoded by ECP030477715_RS22600.
- 2-Acyl-sn-glycero-3-phosphoethanolamine (n-C18:1) + H2O -> sn-Glycero-3-phosphoethanolamine + H+ + octadecenoate (n-C18:1) in the cytosol. Lysophospholipase L2 (2-acylglycerophosphoethanolamine, n-C18:1) (EC 3.1.1.5), encoded by ECP030477715_RS22600.
- 2-Acyl-sn-glycero-3-phosphoglycerol (n-C12:0) + H2O -> laurate + Glycerophosphoglycerol + H+ in the cytosol. Lysophospholipase L2 (2-acylglycerophosphoglycerol, n-C12:0) (EC 3.1.1.5), encoded by ECP030477715_RS22600.
- 2-Acyl-sn-glycero-3-phosphoglycerol (n-C14:0) + H2O -> Glycerophosphoglycerol + H+ + tetradecanoate (n-C14:0) in the cytosol. Lysophospholipase L2 (2-acylglycerophosphoglycerol, n-C14:0) (EC 3.1.1.5), encoded by ECP030477715_RS22600.
- 2-Acyl-sn-glycero-3-phosphoglycerol (n-C14:1) + H2O -> Glycerophosphoglycerol + H+ + tetradecenoate (n-C14:1) in the cytosol. Lysophospholipase L2 (2-acylglycerophosphoglycerol, n-C14:1) (EC 3.1.1.5), encoded by ECP030477715_RS22600.
- 2-Acyl-sn-glycero-3-phosphoglycerol (n-C16:0) + H2O -> Glycerophosphoglycerol + H+ + Hexadecanoate (n-C16:0) in the cytosol. Lysophospholipase L2 (2-acylglycerophosphoglycerol, n-C16:0) (EC 3.1.1.5), encoded by ECP030477715_RS22600.
- 2-Acyl-sn-glycero-3-phosphoglycerol (n-C16:1) + H2O -> Glycerophosphoglycerol + H+ + Hexadecenoate (n-C16:1) in the cytosol. Lysophospholipase L2 (2-acylglycerophosphoglycerol, n-C16:1) (EC 3.1.1.5), encoded by ECP030477715_RS22600.
- 2-Acyl-sn-glycero-3-phosphoglycerol (n-C18:0) + H2O -> Glycerophosphoglycerol + H+ + octadecanoate (n-C18:0) in the cytosol. Lysophospholipase L2 (2-acylglycerophosphoglycerol, n-C18:0) (EC 3.1.1.5), encoded by ECP030477715_RS22600.
- 2-Acyl-sn-glycero-3-phosphoglycerol (n-C18:1) + H2O -> Glycerophosphoglycerol + H+ + octadecenoate (n-C18:1) in the cytosol. Lysophospholipase L2 (2-acylglycerophosphoglycerol, n-C18:1) (EC 3.1.1.5), encoded by ECP030477715_RS22600.